pfal_PDHapi_KO (Chenmengpin/computational-biology): Aminosugars metabolism;N-glycan synthesis
Organism: Plasmodium falciparum 3D7
3 reactions and 4 genes.

reaction | equation | compartment | EC | gene rule | PMID
GLCNACT_dolp11: UDP-GlcNAc:N-acetyl-D-glucosaminyldiphosphodolicholN-acetyl-D-glucosaminyltransferase | N-Acetyl-D-glucosaminyldiphosphodolichol(11) + UDP-N-acetyl-D-glucosamine → N,N-Diacetylchitobiosyldiphosphodolichol_PP-Dol11(-a1)GlcNAc(4-b1)GlcNAc + H+ + UDP | cytosol | - | ALG13 [PF3D7_0806400] or ALG14 [PF3D7_0211600] | -
DOLASNT11: Dolichyl-diphosphooligosaccharide:protein-L-asparagineoligopolysaccharidotransferase | N,N-Diacetylchitobiosyldiphosphodolichol_PP-Dol11(-a1)GlcNAc(4-b1)GlcNAc + protein-linkedasparagineresidue(N-glycosylationsite) → G3m8masn + Dolichol(11subunits)diphosphate + H+ | cytosol | - | WBP1 [PF3D7_0919600] or STT3 [PF3D7_1116600] | -
DOLASNT12 | N,N-Diacetylchitobiosyldiphosphodolichol_PP-Dol12(-a1)GlcNAc(4-b1)GlcNAc + protein-linkedasparagineresidue(N-glycosylationsite) → G3m8masn + Dolichol(12subunits)diphosphate + H+ | cytosol | - | WBP1 [PF3D7_0919600] or STT3 [PF3D7_1116600] | -

Genes: ALG13, ALG14, WBP1, STT3